AGORA2 Blautia nov ERR2230061: Lysine metabolism
Organism: Blautia nov ERR2230061
7 reactions and 8 genes.

- H2O + N6-Acetyl-LL-2,6-diaminoheptanedioate <-> LL-2,6-Diaminoheptanedioate + Acetate in the cytosol. N-acetyl-L,L-diaminopimelate deacetylase (EC 3.5.1.47), encoded by ERR2230061.contigs.RAST.CDS.1582. MetaNetX MNXR6536.
- LL-2,6-Diaminoheptanedioate + 2-Oxoglutarate <-> L-glutamate + H2O + H+ + 2,3,4,5-Tetrahydrodipicolinate in the cytosol. L,L-diaminopimelate aminotransferase (EC 2.6.1.83), encoded by ERR2230061.contigs.RAST.CDS.196. MetaNetX MNXR33992.
- 2-Oxoglutarate + N-Succinyl-LL-2,6-diaminoheptanedioate <-> L-glutamate + N-Succinyl-2-L-amino-6-oxoheptanedioate in the cytosol. succinyldiaminopimelate transaminase (EC 2.6.1.17), encoded by ERR2230061.contigs.RAST.CDS.4028. MetaNetX MNXR32377.
- LL-2,6-Diaminoheptanedioate <-> meso-2,6-Diaminoheptanedioate in the cytosol. diaminopimelate epimerase (EC 5.1.1.7), encoded by ERR2230061.contigs.RAST.CDS.1999 or ERR2230061.contigs.RAST.CDS.1295. MetaNetX MNXR1432.
- meso-2,6-Diaminoheptanedioate + H+ -> CO2 + L-lysine in the cytosol. diaminopimelate decarboxylase (EC 4.1.1.20), encoded by ERR2230061.contigs.RAST.CDS.1723. MetaNetX MNXR1430.
- H+ + L-lysine -> 1,5-Diaminopentane + CO2 in the cytosol. lysine decarboxylase (EC 4.1.1.18), encoded by ERR2230061.contigs.RAST.CDS.3849 or ERR2230061.contigs.RAST.CDS.3646. MetaNetX MNXR3346.
- L-2-Amino-6-oxopimelate -> H2O + H+ + 2,3,4,5-Tetrahydrodipicolinate in the cytosol. L-2-Amino-6-oxopimelate conversion to 2,3,4,5-Tetrahydrodipicolinate (spontaneous), no gene assigned. MetaNetX MNXR15641.